One subsystem of Model Exported from COBRA Toolbox (emilpaulitz/PCM), a genome-scale metabolic model of Arabidopsis thaliana: 8 reactions and 5 genes.

1. 4-hydroxyphenylpyruvate:oxygen oxidoreductase (hydroxylating,decarboxylating); 1.13.11.27
   O2, oxygen + 3-(4-Hydroxyphenyl)pyruvate -> CO2, carbon dioxide + Homogentisate  (chloroplast)
   Genes: PDS1
   Rhea 16189, 16190; KEGG R02521; MetaNetX MNXR94843

2. phytyl-diphosphate:homogentisate phytyltransferase (decarboxylating), EC 2.5.1.115
   [PR010401] Phytyl_diphosphate + Homogentisate -> CO2, carbon dioxide + Diphosphate, Pyrophosphate + 2-Methyl-6-phytylquinol  (chloroplast)
   Genes: HPT1
   Rhea 37975, 37976; KEGG R07500; MetaNetX MNXR145202
   Note: Imported from aragem model, gpr from Uniprot

3. S-adenosyl-L-methionine:2-methyl-6-phytyl-1,4-benzoquinol C3-methyltransferase, EC 2.1.1.295
   S-Adenosylmethionine + 2-Methyl-6-phytylquinol <-> Adenosylhomocysteine + H+, proton + 2,3-Dimethyl-5-phytylquinol  (chloroplast)
   Genes: APG1
   Rhea 37979, 37980; KEGG R07501; MetaNetX MNXR198492

4. rxn07339
   S-Adenosylmethionine + beta-Tocopherol <-> Adenosylhomocysteine + H+, proton + alpha-Tocopherol  (chloroplast)
   Genes: unknown gene
   KEGG R07508; MetaNetX MNXR111129
   Note: Enzyme not yet characterized but beta-tocopherol can be produced and alpha-tocopherol is the most active vitamin E

5. gamma-tocopherol lyase (decyclizing), EC 5.5.1.24
   2,3-Dimethyl-5-phytylquinol <-> gamma-Tocopherol  (chloroplast)
   Genes: VTE1
   Rhea 37983, 37984; KEGG R07502; MetaNetX MNXR146509

6. S-adenosyl-L-methionine:gamma-tocopherol 5-O-methyltransferase, EC 2.1.1.95
   S-Adenosylmethionine + gamma-Tocopherol -> Adenosylhomocysteine + H+, proton + alpha-Tocopherol  (chloroplast)
   Genes: G-TMT
   Rhea 24012, 24013; KEGG R07236; MetaNetX MNXR146572
   Note: Imported from aragem model, gpr from Uniprot

7. delta-tocopherol lyase (decyclizing), EC 5.5.1.24
   2-Methyl-6-phytylquinol <-> delta-Tocopherol  (chloroplast)
   Genes: VTE1
   Rhea 37987, 37988; KEGG R07503; MetaNetX MNXR195590

8. S-adenosyl-L-methionine:delta-tocopherol 5-O-methyltransferase, EC 2.1.1.95
   S-Adenosylmethionine + delta-Tocopherol -> Adenosylhomocysteine + H+, proton + beta-Tocopherol  (chloroplast)
   Genes: G-TMT
   Rhea 37991, 37992; KEGG R07504; MetaNetX MNXR188926
   Note: Imported from aragem model, gpr from Uniprot

Subsystem: MetaCyc:vitamin E biosynthesis (tocopherols)